One subsystem of AGORA2 Yersinia enterocolitica FORC 002, a genome-scale metabolic model of Yersinia enterocolitica FORC 002, version 2.01: 131 reactions and 13 genes.

1. 10mtundec2eACP[c][e]:nad[c]P+ oxidoreductase (A-specific), EC 1.3.1.10
   10-methyl-trans-undec-2-enoyl-ACP + H+ + NADPH => 10-methyl-undecanoyl-ACP + NADP+  (cytosol)
   Genes: Yersinia_enterocolitica_FORC_002__.RAST.CDS.2153

2. 10-methyl-undecanoyl-ACPmalonyl-[acyl-carrier-protein] C-acyltransferase (decarboxylating), EC 2.3.1.41
   10-methyl-undecanoyl-ACP + H+ + Malonyl-[acyl-carrier protein] => 12-methyl-3-oxo-tridecanoyl-ACP + acyl carrier protein + CO2  (cytosol)
   Genes: (Yersinia_enterocolitica_FORC_002__.RAST.CDS.2626 or Yersinia_enterocolitica_FORC_002__.RAST.CDS.2694 or Yersinia_enterocolitica_FORC_002__.RAST.CDS.850) and Yersinia_enterocolitica_FORC_002__.RAST.CDS.2630

3. 12-methyl-3-oxo-tridecanoyl-ACPNADP+ oxidoreductase, EC 1.1.1.100
   12-methyl-3-oxo-tridecanoyl-ACP + H+ + NADPH <=> 12-methyl-3-hydroxy-tridecanoyl-ACP + NADP+  (cytosol)
   Genes: Yersinia_enterocolitica_FORC_002__.RAST.CDS.2628 or Yersinia_enterocolitica_FORC_002__.RAST.CDS.853

4. Fatty-acyl-ACP synthase (n-C14:0ACP), reversed
   acyl carrier protein + CO2 + H2O + Myristoyl-ACP (n-C14:0ACP) + 2 NADP+ => Dodecanoyl-ACP (n-C12:0ACP) + 3 H+ + Malonyl-[acyl-carrier protein] + 2 NADPH  (cytosol)

5. 3-oxoacyl-[acyl-carrier-protein] synthase (n-C14:0), EC 2.3.1.41
   Dodecanoyl-ACP (n-C12:0ACP) + H+ + Malonyl-[acyl-carrier protein] => 3-Oxotetradecanoyl-[acyl-carrier protein] + acyl carrier protein + CO2  (cytosol)
   Genes: (Yersinia_enterocolitica_FORC_002__.RAST.CDS.2630 and (Yersinia_enterocolitica_FORC_002__.RAST.CDS.2694 or Yersinia_enterocolitica_FORC_002__.RAST.CDS.850 or Yersinia_enterocolitica_FORC_002__.RAST.CDS.2626)) or Yersinia_enterocolitica_FORC_002__.RAST.CDS.2984

6. 3-oxoacyl-[acyl-carrier-protein] reductase (n-C14:0), EC 1.1.1.100
   3-Oxotetradecanoyl-[acyl-carrier protein] + H+ + NADPH <=> (R)-3-Hydroxytetradecanoyl-[acyl-carrier protein] + NADP+  (cytosol)
   Genes: Yersinia_enterocolitica_FORC_002__.RAST.CDS.2628 or Yersinia_enterocolitica_FORC_002__.RAST.CDS.853

7. 3-hydroxyacyl-[acyl-carrier-protein] dehydratase (n-C14:0), EC 4.2.1.59
   (R)-3-Hydroxytetradecanoyl-[acyl-carrier protein] => H2O + trans-Tetradec-2-enoyl-[acyl-carrier protein]  (cytosol)

8. enoyl-[acyl-carrier-protein] reductase (NADPH) (n-C14:0), EC 1.3.1.10
   H+ + NADPH + trans-Tetradec-2-enoyl-[acyl-carrier protein] => Myristoyl-ACP (n-C14:0ACP) + NADP+  (cytosol)
   Genes: Yersinia_enterocolitica_FORC_002__.RAST.CDS.2153

9. 3-oxoacyl-[acyl-carrier-protein] synthase (n-C16:0), EC 2.3.1.41
   H+ + Malonyl-[acyl-carrier protein] + Myristoyl-ACP (n-C14:0ACP) => 3-Oxohexadecanoyl-[acyl-carrier protein] + acyl carrier protein + CO2  (cytosol)
   Genes: ((Yersinia_enterocolitica_FORC_002__.RAST.CDS.2694 or Yersinia_enterocolitica_FORC_002__.RAST.CDS.850 or Yersinia_enterocolitica_FORC_002__.RAST.CDS.2626) and Yersinia_enterocolitica_FORC_002__.RAST.CDS.2630) or Yersinia_enterocolitica_FORC_002__.RAST.CDS.2984

10. 3-oxoacyl-[acyl-carrier-protein] reductase (n-C16:0), EC 1.1.1.100
   3-Oxohexadecanoyl-[acyl-carrier protein] + H+ + NADPH <=> R-3-hydroxypalmitoyl-[acyl-carrier protein] + NADP+  (cytosol)
   Genes: Yersinia_enterocolitica_FORC_002__.RAST.CDS.2628 or Yersinia_enterocolitica_FORC_002__.RAST.CDS.853

11. 3-oxoacyl-[acyl-carrier-protein] synthase (n-C10:0), EC 2.3.1.41
   H+ + Malonyl-[acyl-carrier protein] + Octanoyl-ACP (n-C8:0ACP) => 3-Oxodecanoyl-[acyl-carrier protein] + acyl carrier protein + CO2  (cytosol)
   Genes: (Yersinia_enterocolitica_FORC_002__.RAST.CDS.2630 and (Yersinia_enterocolitica_FORC_002__.RAST.CDS.2694 or Yersinia_enterocolitica_FORC_002__.RAST.CDS.850 or Yersinia_enterocolitica_FORC_002__.RAST.CDS.2626)) or Yersinia_enterocolitica_FORC_002__.RAST.CDS.2984

12. 3-oxoacyl-[acyl-carrier-protein] reductase (n-C10:0), EC 1.1.1.100
   3-Oxodecanoyl-[acyl-carrier protein] + H+ + NADPH <=> (R)-3-Hydroxydecanoyl-[acyl-carrier protein] + NADP+  (cytosol)
   Genes: Yersinia_enterocolitica_FORC_002__.RAST.CDS.2628 or Yersinia_enterocolitica_FORC_002__.RAST.CDS.853

13. 3-hydroxyacyl-[acyl-carrier-protein] dehydratase (n-C10:0), EC 4.2.1.59
   (R)-3-Hydroxydecanoyl-[acyl-carrier protein] => H2O + trans-Dec-2-enoyl-[acyl-carrier protein]  (cytosol)

14. enoyl-[acyl-carrier-protein] reductase (NADPH) (n-C10:0), EC 1.3.1.10
   H+ + NADPH + trans-Dec-2-enoyl-[acyl-carrier protein] => Decanoyl-ACP (n-C10:0ACP) + NADP+  (cytosol)
   Genes: Yersinia_enterocolitica_FORC_002__.RAST.CDS.2153

15. 3-oxoacyl-[acyl-carrier-protein] synthase (n-C12:0), EC 2.3.1.41
   Decanoyl-ACP (n-C10:0ACP) + H+ + Malonyl-[acyl-carrier protein] => 3-Oxododecanoyl-[acyl-carrier protein] + acyl carrier protein + CO2  (cytosol)
   Genes: (Yersinia_enterocolitica_FORC_002__.RAST.CDS.2630 and (Yersinia_enterocolitica_FORC_002__.RAST.CDS.2626 or Yersinia_enterocolitica_FORC_002__.RAST.CDS.850 or Yersinia_enterocolitica_FORC_002__.RAST.CDS.2694)) or Yersinia_enterocolitica_FORC_002__.RAST.CDS.2984

16. 3-oxoacyl-[acyl-carrier-protein] reductase (n-C12:0), EC 1.1.1.100
   3-Oxododecanoyl-[acyl-carrier protein] + H+ + NADPH <=> (R)-3-Hydroxydodecanoyl-[acyl-carrier protein] + NADP+  (cytosol)
   Genes: Yersinia_enterocolitica_FORC_002__.RAST.CDS.2628 or Yersinia_enterocolitica_FORC_002__.RAST.CDS.853

17. 3-hydroxyacyl-[acyl-carrier-protein] dehydratase (n-C12:0), EC 4.2.1.59
   (R)-3-Hydroxydodecanoyl-[acyl-carrier protein] => H2O + trans-Dodec-2-enoyl-[acyl-carrier protein]  (cytosol)

18. enoyl-[acyl-carrier-protein] reductase (NADPH) (n-C12:0), EC 1.3.1.10
   H+ + NADPH + trans-Dodec-2-enoyl-[acyl-carrier protein] => Dodecanoyl-ACP (n-C12:0ACP) + NADP+  (cytosol)
   Genes: Yersinia_enterocolitica_FORC_002__.RAST.CDS.2153

19. 10-methyl-dodecanoyl-ACPmalonyl-[acyl-carrier-protein] C-acyltransferase (decarboxylating), EC 2.3.1.41
   10-methyl-dodecanoyl-ACP + H+ + Malonyl-[acyl-carrier protein] => 12-methyl-3-oxo-tetra-decanoyl-ACP + acyl carrier protein + CO2  (cytosol)
   Genes: (Yersinia_enterocolitica_FORC_002__.RAST.CDS.2626 or Yersinia_enterocolitica_FORC_002__.RAST.CDS.2694 or Yersinia_enterocolitica_FORC_002__.RAST.CDS.850) and Yersinia_enterocolitica_FORC_002__.RAST.CDS.2630

20. 12-methyl-3-oxo-tetra-decanoyl-ACPNADP+ oxidoreductase, EC 1.1.1.100
   12-methyl-3-oxo-tetra-decanoyl-ACP + H+ + NADPH <=> 12-methyl-3-hydroxy-tetra-decanoyl-ACP + NADP+  (cytosol)
   Genes: Yersinia_enterocolitica_FORC_002__.RAST.CDS.853 or Yersinia_enterocolitica_FORC_002__.RAST.CDS.2628

21. 12-methyl-3-hydroxy-tetra-decanoyl-ACP hydro-lyase, EC 4.2.1.59
   12-methyl-3-hydroxy-tetra-decanoyl-ACP => 12-methyl-trans-tetra-dec-2-enoyl-ACP + H2O  (cytosol)

22. 12mtmrs2eACP[c][e]:nad[c]P+ oxidoreductase (A-specific), EC 1.3.1.10
   12-methyl-trans-tetra-dec-2-enoyl-ACP + H+ + NADPH => 12-methyl-tetra-decanoyl-ACP + NADP+  (cytosol)
   Genes: Yersinia_enterocolitica_FORC_002__.RAST.CDS.2153

23. 12-methyl-tetra-decanoyl-ACPmalonyl-[acyl-carrier-protein] C-acyltransferase (decarboxylating), EC 2.3.1.41
   12-methyl-tetra-decanoyl-ACP + H+ + Malonyl-[acyl-carrier protein] => 14-methyl-3-oxo-hexa-decanoyl-ACP + acyl carrier protein + CO2  (cytosol)
   Genes: Yersinia_enterocolitica_FORC_002__.RAST.CDS.2630 and (Yersinia_enterocolitica_FORC_002__.RAST.CDS.850 or Yersinia_enterocolitica_FORC_002__.RAST.CDS.2694 or Yersinia_enterocolitica_FORC_002__.RAST.CDS.2626)

24. 14-methyl-3-oxo-hexa-decanoyl-ACPNADP+ oxidoreductase, EC 1.1.1.100
   14-methyl-3-oxo-hexa-decanoyl-ACP + H+ + NADPH <=> 14-methyl-3-hydroxy-hexa-decanoyl-ACP + NADP+  (cytosol)
   Genes: Yersinia_enterocolitica_FORC_002__.RAST.CDS.2628 or Yersinia_enterocolitica_FORC_002__.RAST.CDS.853

25. 14-methyl-3-hydroxy-hexa-decanoyl-ACP hydro-lyase, EC 4.2.1.59
   14-methyl-3-hydroxy-hexa-decanoyl-ACP => 14-methyl-trans-hexa-dec-2-enoyl-ACP + H2O  (cytosol)

26. 14mtpalm2eACP[c][e]:nad[c]P+ oxidoreductase (A-specific), EC 1.3.1.10
   14-methyl-trans-hexa-dec-2-enoyl-ACP + H+ + NADPH => 14-methyl-hexa-decanoyl-ACP + NADP+  (cytosol)
   Genes: Yersinia_enterocolitica_FORC_002__.RAST.CDS.2153

27. 11-methyl-dodecanoyl-ACPmalonyl-[acyl-carrier-protein] C-acyltransferase (decarboxylating), EC 2.3.1.41
   11-methyl-dodecanoyl-ACP + H+ + Malonyl-[acyl-carrier protein] => 13-methyl-3-oxo-tetra-decanoyl-ACP + acyl carrier protein + CO2  (cytosol)
   Genes: (Yersinia_enterocolitica_FORC_002__.RAST.CDS.2694 or Yersinia_enterocolitica_FORC_002__.RAST.CDS.850 or Yersinia_enterocolitica_FORC_002__.RAST.CDS.2626) and Yersinia_enterocolitica_FORC_002__.RAST.CDS.2630

28. 13-methyl-3-oxo-tetra-decanoyl-ACPNADP+ oxidoreductase, EC 1.1.1.100
   13-methyl-3-oxo-tetra-decanoyl-ACP + H+ + NADPH <=> 13-methyl-3-hydroxy-tetra-decanoyl-ACP + NADP+  (cytosol)
   Genes: Yersinia_enterocolitica_FORC_002__.RAST.CDS.853 or Yersinia_enterocolitica_FORC_002__.RAST.CDS.2628

29. 13-methyl-3-hydroxy-tetra-decanoyl-ACP hydro-lyase, EC 4.2.1.59
   13-methyl-3-hydroxy-tetra-decanoyl-ACP => 13-methyl-trans-tetra-dec-2-enoyl-ACP + H2O  (cytosol)

30. 13mtmrs2eACP[c][e]:nad[c]P+ oxidoreductase (A-specific), EC 1.3.1.10
   13-methyl-trans-tetra-dec-2-enoyl-ACP + H+ + NADPH => 13-methyl-tetra-decanoyl-ACP + NADP+  (cytosol)
   Genes: Yersinia_enterocolitica_FORC_002__.RAST.CDS.2153

31. 13-methyl-tetra-decanoyl-ACPmalonyl-[acyl-carrier-protein] C-acyltransferase (decarboxylating), EC 2.3.1.41
   13-methyl-tetra-decanoyl-ACP + H+ + Malonyl-[acyl-carrier protein] => 15-methyl-3-oxo-hexa-decanoyl-ACP + acyl carrier protein + CO2  (cytosol)
   Genes: Yersinia_enterocolitica_FORC_002__.RAST.CDS.2630 and (Yersinia_enterocolitica_FORC_002__.RAST.CDS.2694 or Yersinia_enterocolitica_FORC_002__.RAST.CDS.850 or Yersinia_enterocolitica_FORC_002__.RAST.CDS.2626)

32. 15-methyl-3-oxo-hexa-decanoyl-ACPNADP+ oxidoreductase, EC 1.1.1.100
   15-methyl-3-oxo-hexa-decanoyl-ACP + H+ + NADPH <=> 15-methyl-3-hydroxy-hexa-decanoyl-ACP + NADP+  (cytosol)
   Genes: Yersinia_enterocolitica_FORC_002__.RAST.CDS.2628 or Yersinia_enterocolitica_FORC_002__.RAST.CDS.853

33. 15-methyl-3-hydroxy-hexa-decanoyl-ACP hydro-lyase, EC 4.2.1.59
   15-methyl-3-hydroxy-hexa-decanoyl-ACP => 15-methyl-trans-hexa-dec-2-enoyl-ACP + H2O  (cytosol)

34. 15mtpalm2eACP[c][e]:nad[c]P+ oxidoreductase (A-specific), EC 1.3.1.10
   15-methyl-trans-hexa-dec-2-enoyl-ACP + H+ + NADPH => 15-methyl-hexa-decanoyl-ACP + NADP+  (cytosol)
   Genes: Yersinia_enterocolitica_FORC_002__.RAST.CDS.2153

35. 12-methyl-tridecanoyl-ACPmalonyl-[acyl-carrier-protein] C-acyltransferase (decarboxylating), EC 2.3.1.41
   12-methyl-tridecanoyl-ACP + H+ + Malonyl-[acyl-carrier protein] => 14-methyl-3-oxo-pentadecanoyl-ACP + acyl carrier protein + CO2  (cytosol)
   Genes: (Yersinia_enterocolitica_FORC_002__.RAST.CDS.2694 or Yersinia_enterocolitica_FORC_002__.RAST.CDS.850 or Yersinia_enterocolitica_FORC_002__.RAST.CDS.2626) and Yersinia_enterocolitica_FORC_002__.RAST.CDS.2630

36. 14-methyl-3-oxo-pentadecanoyl-ACPNADP+ oxidoreductase, EC 1.1.1.100
   14-methyl-3-oxo-pentadecanoyl-ACP + H+ + NADPH <=> 14-methyl-3-hydroxy-pentadecanoyl-ACP + NADP+  (cytosol)
   Genes: Yersinia_enterocolitica_FORC_002__.RAST.CDS.2628 or Yersinia_enterocolitica_FORC_002__.RAST.CDS.853

37. 3-oxoacyl-[acyl-carrier-protein] synthase (n-C18:0), EC 2.3.1.41
   H+ + Malonyl-[acyl-carrier protein] + Palmitoyl-ACP (n-C16:0ACP) => 3-Oxooctadecanoyl-[acyl-carrier protein] + acyl carrier protein + CO2  (cytosol)
   Genes: Yersinia_enterocolitica_FORC_002__.RAST.CDS.2630 and (Yersinia_enterocolitica_FORC_002__.RAST.CDS.2626 or Yersinia_enterocolitica_FORC_002__.RAST.CDS.850 or Yersinia_enterocolitica_FORC_002__.RAST.CDS.2694)

38. 3-oxoacyl-[acyl-carrier-protein] reductase (n-C18:0), EC 1.1.1.100
   3-Oxooctadecanoyl-[acyl-carrier protein] + H+ + NADPH <=> (R)-3-Hydroxyoctadecanoyl-[acyl-carrier protein] + NADP+  (cytosol)
   Genes: Yersinia_enterocolitica_FORC_002__.RAST.CDS.853 or Yersinia_enterocolitica_FORC_002__.RAST.CDS.2628

39. 3-hydroxyacyl-[acyl-carrier-protein] dehydratase (n-C18:0), EC 4.2.1.59
   (R)-3-Hydroxyoctadecanoyl-[acyl-carrier protein] => H2O + trans-octadec-2-enoyl-[acyl-carrier protein]  (cytosol)

40. enoyl-[acyl-carrier-protein] reductase (NADPH) (n-C18:0), EC 1.3.1.10
   H+ + NADPH + trans-octadec-2-enoyl-[acyl-carrier protein] => NADP+ + Octadecanoyl-ACP (n-C18:0ACP)  (cytosol)
   Genes: Yersinia_enterocolitica_FORC_002__.RAST.CDS.2153

41. 2-methylpropionyl-ACPmalonyl-[acyl-carrier-protein] C-acyltransferase (decarboxylating), EC 2.3.1.41
   2-methylpropionyl-ACP,isobutyryl-ACP + H+ + Malonyl-[acyl-carrier protein] => 4-methyl-3-oxo-pentanoyl-ACP + acyl carrier protein + CO2  (cytosol)
   Genes: Yersinia_enterocolitica_FORC_002__.RAST.CDS.2630 and (Yersinia_enterocolitica_FORC_002__.RAST.CDS.850 or Yersinia_enterocolitica_FORC_002__.RAST.CDS.2694 or Yersinia_enterocolitica_FORC_002__.RAST.CDS.2626)

42. 4-methyl-3-oxo-pentanoyl-ACPNADP+ oxidoreductase, EC 1.1.1.100
   4-methyl-3-oxo-pentanoyl-ACP + H+ + NADPH <=> 4-methyl-3-hydroxy-pentanoyl-ACP + NADP+  (cytosol)
   Genes: Yersinia_enterocolitica_FORC_002__.RAST.CDS.2628 or Yersinia_enterocolitica_FORC_002__.RAST.CDS.853

43. 3-methylbutanoyl-ACPmalonyl-[acyl-carrier-protein] C-acyltransferase (decarboxylating), EC 2.3.1.41
   3-methylbutanoyl-ACP,isovaleryl-ACP + H+ + Malonyl-[acyl-carrier protein] => 5-methyl-3-oxo-hexanoyl-ACP + acyl carrier protein + CO2  (cytosol)
   Genes: Yersinia_enterocolitica_FORC_002__.RAST.CDS.2630 and (Yersinia_enterocolitica_FORC_002__.RAST.CDS.2694 or Yersinia_enterocolitica_FORC_002__.RAST.CDS.850 or Yersinia_enterocolitica_FORC_002__.RAST.CDS.2626)

44. 5-methyl-3-oxo-hexanoyl-ACPNADP+ oxidoreductase, EC 1.1.1.100
   5-methyl-3-oxo-hexanoyl-ACP + H+ + NADPH <=> 5-methyl-3-hydroxy-hexanoyl-ACP + NADP+  (cytosol)
   Genes: Yersinia_enterocolitica_FORC_002__.RAST.CDS.853 or Yersinia_enterocolitica_FORC_002__.RAST.CDS.2628

45. 5-methyl-3-hydroxy-hexanoyl-ACP hydro-lyase, EC 4.2.1.59
   5-methyl-3-hydroxy-hexanoyl-ACP => 5-methyl-trans-hex-2-enoyl-ACP + H2O  (cytosol)

46. 5mthex2eACP[c][e]:nad[c]P+ oxidoreductase (A-specific), EC 1.3.1.10
   5-methyl-trans-hex-2-enoyl-ACP + H+ + NADPH => 5-methyl-hexanoyl-ACP + NADP+  (cytosol)
   Genes: Yersinia_enterocolitica_FORC_002__.RAST.CDS.2153

47. 5-methyl-hexanoyl-ACPmalonyl-[acyl-carrier-protein] C-acyltransferase (decarboxylating), EC 2.3.1.41
   5-methyl-hexanoyl-ACP + H+ + Malonyl-[acyl-carrier protein] => 7-methyl-3-oxo-octanoyl-ACP + acyl carrier protein + CO2  (cytosol)
   Genes: (Yersinia_enterocolitica_FORC_002__.RAST.CDS.850 or Yersinia_enterocolitica_FORC_002__.RAST.CDS.2694 or Yersinia_enterocolitica_FORC_002__.RAST.CDS.2626) and Yersinia_enterocolitica_FORC_002__.RAST.CDS.2630

48. 7-methyl-3-oxo-octanoyl-ACPNADP+ oxidoreductase, EC 1.1.1.100
   7-methyl-3-oxo-octanoyl-ACP + H+ + NADPH <=> 7-methyl-3-hydroxy-octanoyl-ACP + NADP+  (cytosol)
   Genes: Yersinia_enterocolitica_FORC_002__.RAST.CDS.853 or Yersinia_enterocolitica_FORC_002__.RAST.CDS.2628

49. 7-methyl-3-hydroxy-octanoyl-ACP hydro-lyase, EC 4.2.1.59
   7-methyl-3-hydroxy-octanoyl-ACP => 7-methyl-trans-oct-2-enoyl-ACP + H2O  (cytosol)

50. 7mtoct2eACP[c][e]:nad[c]P+ oxidoreductase (A-specific), EC 1.3.1.10
   7-methyl-trans-oct-2-enoyl-ACP + H+ + NADPH => 7-methyl-octanoyl-ACP + NADP+  (cytosol)
   Genes: Yersinia_enterocolitica_FORC_002__.RAST.CDS.2153

51. 7-methyl-octanoyl-ACPmalonyl-[acyl-carrier-protein] C-acyltransferase (decarboxylating), EC 2.3.1.41
   7-methyl-octanoyl-ACP + H+ + Malonyl-[acyl-carrier protein] => 9-methyl-3-oxo-decanoyl-ACP + acyl carrier protein + CO2  (cytosol)
   Genes: (Yersinia_enterocolitica_FORC_002__.RAST.CDS.2626 or Yersinia_enterocolitica_FORC_002__.RAST.CDS.2694 or Yersinia_enterocolitica_FORC_002__.RAST.CDS.850) and Yersinia_enterocolitica_FORC_002__.RAST.CDS.2630

52. 9-methyl-3-oxo-decanoyl-ACPNADP+ oxidoreductase, EC 1.1.1.100
   9-methyl-3-oxo-decanoyl-ACP + H+ + NADPH <=> 9-methyl-3-hydroxy-decanoyl-ACP + NADP+  (cytosol)
   Genes: Yersinia_enterocolitica_FORC_002__.RAST.CDS.853 or Yersinia_enterocolitica_FORC_002__.RAST.CDS.2628

53. 9-methyl-3-hydroxy-decanoyl-ACP hydro-lyase, EC 4.2.1.59
   9-methyl-3-hydroxy-decanoyl-ACP => 9-methyl-trans-dec-2-enoyl-ACP + H2O  (cytosol)

54. 9mtdec2eACP[c][e]:nad[c]P+ oxidoreductase (A-specific, EC 1.3.1.10
   9-methyl-trans-dec-2-enoyl-ACP + H+ + NADPH => 9-methyl-decanoyl-ACP + NADP+  (cytosol)
   Genes: Yersinia_enterocolitica_FORC_002__.RAST.CDS.2153

55. 9-methyl-decanoyl-ACPmalonyl-[acyl-carrier-protein] C-acyltransferase (decarboxylating), EC 2.3.1.41
   9-methyl-decanoyl-ACP + H+ + Malonyl-[acyl-carrier protein] => 11-methyl-3-oxo-dodecanoyl-ACP + acyl carrier protein + CO2  (cytosol)
   Genes: (Yersinia_enterocolitica_FORC_002__.RAST.CDS.850 or Yersinia_enterocolitica_FORC_002__.RAST.CDS.2694 or Yersinia_enterocolitica_FORC_002__.RAST.CDS.2626) and Yersinia_enterocolitica_FORC_002__.RAST.CDS.2630

56. 11-methyl-3-oxo-dodecanoyl-ACPNADP+ oxidoreductase, EC 1.1.1.100
   11-methyl-3-oxo-dodecanoyl-ACP + H+ + NADPH <=> 11-methyl-3-hydroxy-dodecanoyl-ACP + NADP+  (cytosol)
   Genes: Yersinia_enterocolitica_FORC_002__.RAST.CDS.853 or Yersinia_enterocolitica_FORC_002__.RAST.CDS.2628

57. 11-methyl-3-hydroxy-dodecanoyl-ACP hydro-lyase, EC 4.2.1.59
   11-methyl-3-hydroxy-dodecanoyl-ACP => 11-methyl-trans-dodec-2-enoyl-ACP + H2O  (cytosol)

58. 11mtddec2eACP[c][e]:nad[c]P+ oxidoreductase (A-specific), EC 1.3.1.10
   11-methyl-trans-dodec-2-enoyl-ACP + H+ + NADPH => 11-methyl-dodecanoyl-ACP + NADP+  (cytosol)
   Genes: Yersinia_enterocolitica_FORC_002__.RAST.CDS.2153

59. 4-methyl-3-oxo-hexanoyl-ACPmalonyl-[acyl-carrier-protein] C-acyltransferase (decarboxylating), EC 2.3.1.41
   2-methylbutanoyl-ACP,2-methylbutyryl-ACP + H+ + Malonyl-[acyl-carrier protein] => 4-methyl-3-oxo-hexanoyl-ACP + acyl carrier protein + CO2  (cytosol)
   Genes: (Yersinia_enterocolitica_FORC_002__.RAST.CDS.850 or Yersinia_enterocolitica_FORC_002__.RAST.CDS.2694 or Yersinia_enterocolitica_FORC_002__.RAST.CDS.2626) and Yersinia_enterocolitica_FORC_002__.RAST.CDS.2630

60. 4-methyl-3-oxo-hexanoyl-ACPNADP+ oxidoreductase, EC 1.1.1.100
   4-methyl-3-oxo-hexanoyl-ACP + H+ + NADPH <=> 4-methyl-3-hydroxy-hexanoyl-ACP + NADP+  (cytosol)
   Genes: Yersinia_enterocolitica_FORC_002__.RAST.CDS.2628 or Yersinia_enterocolitica_FORC_002__.RAST.CDS.853

61. 4-methyl-3-hydroxy-hexanoyl-ACP hydro-lyase, EC 4.2.1.59
   4-methyl-3-hydroxy-hexanoyl-ACP => 4-methyl-trans-hex-2-enoyl-ACP + H2O  (cytosol)

62. 4mthex2eACP[c][e]:nad[c]P+ oxidoreductase (A-specific), EC 1.3.1.10
   4-methyl-trans-hex-2-enoyl-ACP + H+ + NADPH => 4-methyl-hexanoyl-ACP + NADP+  (cytosol)
   Genes: Yersinia_enterocolitica_FORC_002__.RAST.CDS.2153

63. 4-methyl-hexanoyl-ACPmalonyl-[acyl-carrier-protein] C-acyltransferase (decarboxylating), EC 2.3.1.41
   4-methyl-hexanoyl-ACP + H+ + Malonyl-[acyl-carrier protein] => 6-methyl-3-oxo-octanoyl-ACP + acyl carrier protein + CO2  (cytosol)
   Genes: Yersinia_enterocolitica_FORC_002__.RAST.CDS.2630 and (Yersinia_enterocolitica_FORC_002__.RAST.CDS.2626 or Yersinia_enterocolitica_FORC_002__.RAST.CDS.2694 or Yersinia_enterocolitica_FORC_002__.RAST.CDS.850)

64. 6-methyl-3-oxo-octanoyl-ACPNADP+ oxidoreductase, EC 1.1.1.100
   6-methyl-3-oxo-octanoyl-ACP + H+ + NADPH <=> 6-methyl-3-hydroxy-octanoyl-ACP + NADP+  (cytosol)
   Genes: Yersinia_enterocolitica_FORC_002__.RAST.CDS.853 or Yersinia_enterocolitica_FORC_002__.RAST.CDS.2628

65. 6-methyl-3-hydroxy-octanoyl-ACP hydro-lyase, EC 4.2.1.59
   6-methyl-3-hydroxy-octanoyl-ACP => 6-methyl-trans-oct-2-enoyl-ACP + H2O  (cytosol)

66. 6mtoct2eACP[c][e]:nad[c]P+ oxidoreductase (A-specific), EC 1.3.1.10
   6-methyl-trans-oct-2-enoyl-ACP + H+ + NADPH => 6-methyl-octanoyl-ACP + NADP+  (cytosol)
   Genes: Yersinia_enterocolitica_FORC_002__.RAST.CDS.2153

67. 6-methyl-octanoyl-ACPmalonyl-[acyl-carrier-protein] C-acyltransferase (decarboxylating), EC 2.3.1.41
   6-methyl-octanoyl-ACP + H+ + Malonyl-[acyl-carrier protein] => 8-methyl-3-oxo-decanoyl-ACP + acyl carrier protein + CO2  (cytosol)
   Genes: Yersinia_enterocolitica_FORC_002__.RAST.CDS.2630 and (Yersinia_enterocolitica_FORC_002__.RAST.CDS.2626 or Yersinia_enterocolitica_FORC_002__.RAST.CDS.850 or Yersinia_enterocolitica_FORC_002__.RAST.CDS.2694)

68. 8-methyl-3-oxo-decanoyl-ACPNADP+ oxidoreductase, EC 1.1.1.100
   8-methyl-3-oxo-decanoyl-ACP + H+ + NADPH <=> 8-methyl-3-hydroxy-decanoyl-ACP + NADP+  (cytosol)
   Genes: Yersinia_enterocolitica_FORC_002__.RAST.CDS.853 or Yersinia_enterocolitica_FORC_002__.RAST.CDS.2628

69. 8-methyl-3-hydroxy-decanoyl-ACP hydro-lyase, EC 4.2.1.59
   8-methyl-3-hydroxy-decanoyl-ACP => 8-methyl-trans-dec-2-enoyl-ACP + H2O  (cytosol)

70. 8mtdec2eACP[c][e]:nad[c]P+ oxidoreductase (A-specific), EC 1.3.1.10
   8-methyl-trans-dec-2-enoyl-ACP + H+ + NADPH => 8-methyl-decanoyl-ACP + NADP+  (cytosol)
   Genes: Yersinia_enterocolitica_FORC_002__.RAST.CDS.2153

71. 8-methyl-decanoyl-ACPmalonyl-[acyl-carrier-protein] C-acyltransferase (decarboxylating), EC 2.3.1.41
   8-methyl-decanoyl-ACP + H+ + Malonyl-[acyl-carrier protein] => 10-methyl-3-oxo-dodecanoyl-ACP + acyl carrier protein + CO2  (cytosol)
   Genes: Yersinia_enterocolitica_FORC_002__.RAST.CDS.2630 and (Yersinia_enterocolitica_FORC_002__.RAST.CDS.850 or Yersinia_enterocolitica_FORC_002__.RAST.CDS.2694 or Yersinia_enterocolitica_FORC_002__.RAST.CDS.2626)

72. 10-methyl-3-oxo-dodecanoyl-ACPNADP+ oxidoreductase, EC 1.1.1.100
   10-methyl-3-oxo-dodecanoyl-ACP + H+ + NADPH <=> 10-methyl-3-hydroxy-dodecanoyl-ACP + NADP+  (cytosol)
   Genes: Yersinia_enterocolitica_FORC_002__.RAST.CDS.2628 or Yersinia_enterocolitica_FORC_002__.RAST.CDS.853

73. 10-methyl-3-hydroxy-dodecanoyl-ACP hydro-lyase, EC 4.2.1.59
   10-methyl-3-hydroxy-dodecanoyl-ACP => 10-methyl-trans-dodec-2-enoyl-ACP + H2O  (cytosol)

74. 10mtddec2eACP[c][e]:nad[c]P+ oxidoreductase (A-specific), EC 1.3.1.10
   10-methyl-trans-dodec-2-enoyl-ACP + H+ + NADPH => 10-methyl-dodecanoyl-ACP + NADP+  (cytosol)
   Genes: Yersinia_enterocolitica_FORC_002__.RAST.CDS.2153

75. 4-methyl-pentanoyl-ACPmalonyl-[acyl-carrier-protein] C-acyltransferase (decarboxylating), EC 2.3.1.41
   4-methyl-pentanoyl-ACP + H+ + Malonyl-[acyl-carrier protein] => 6-methyl-3-oxo-heptanoyl-ACP + acyl carrier protein + CO2  (cytosol)
   Genes: Yersinia_enterocolitica_FORC_002__.RAST.CDS.2630 and (Yersinia_enterocolitica_FORC_002__.RAST.CDS.2626 or Yersinia_enterocolitica_FORC_002__.RAST.CDS.850 or Yersinia_enterocolitica_FORC_002__.RAST.CDS.2694)

76. 6-methyl-3-oxo-heptanoyl-ACPNADP+ oxidoreductase, EC 1.1.1.100
   6-methyl-3-oxo-heptanoyl-ACP + H+ + NADPH <=> 6-methyl-3-hydroxy-heptanoyl-ACP + NADP+  (cytosol)
   Genes: Yersinia_enterocolitica_FORC_002__.RAST.CDS.2628 or Yersinia_enterocolitica_FORC_002__.RAST.CDS.853

77. 3-oxoacyl-[acyl-carrier-protein] synthase (n-C6:0), EC 2.3.1.41
   Butyryl-ACP (n-C4:0ACP) + H+ + Malonyl-[acyl-carrier protein] => 3-Oxohexanoyl-[acyl-carrier protein] + acyl carrier protein + CO2  (cytosol)
   Genes: ((Yersinia_enterocolitica_FORC_002__.RAST.CDS.2694 or Yersinia_enterocolitica_FORC_002__.RAST.CDS.850 or Yersinia_enterocolitica_FORC_002__.RAST.CDS.2626) and Yersinia_enterocolitica_FORC_002__.RAST.CDS.2630) or Yersinia_enterocolitica_FORC_002__.RAST.CDS.2984

78. 3-oxoacyl-[acyl-carrier-protein] reductase (n-C6:0), EC 1.1.1.100
   3-Oxohexanoyl-[acyl-carrier protein] + H+ + NADPH <=> (R)-3-Hydroxyhexanoyl-[acyl-carrier protein] + NADP+  (cytosol)
   Genes: Yersinia_enterocolitica_FORC_002__.RAST.CDS.853 or Yersinia_enterocolitica_FORC_002__.RAST.CDS.2628

79. 3-hydroxyacyl-[acyl-carrier-protein] dehydratase (n-C6:0), EC 4.2.1.59
   (R)-3-Hydroxyhexanoyl-[acyl-carrier protein] => H2O + trans-Hex-2-enoyl-[acyl-carrier protein]  (cytosol)

80. enoyl-[acyl-carrier-protein] reductase (NADPH) (n-C6:0), EC 1.3.1.10
   H+ + NADPH + trans-Hex-2-enoyl-[acyl-carrier protein] => Hexanoyl-ACP (n-C6:0ACP) + NADP+  (cytosol)
   Genes: Yersinia_enterocolitica_FORC_002__.RAST.CDS.2153

81. 3-oxoacyl-[acyl-carrier-protein] synthase (n-C8:0), EC 2.3.1.41
   H+ + Hexanoyl-ACP (n-C6:0ACP) + Malonyl-[acyl-carrier protein] => 3-Oxooctanoyl-[acyl-carrier protein] + acyl carrier protein + CO2  (cytosol)
   Genes: (Yersinia_enterocolitica_FORC_002__.RAST.CDS.2630 and (Yersinia_enterocolitica_FORC_002__.RAST.CDS.2694 or Yersinia_enterocolitica_FORC_002__.RAST.CDS.850 or Yersinia_enterocolitica_FORC_002__.RAST.CDS.2626)) or Yersinia_enterocolitica_FORC_002__.RAST.CDS.2984

82. 3-oxoacyl-[acyl-carrier-protein] reductase (n-C8:0), EC 1.1.1.100
   3-Oxooctanoyl-[acyl-carrier protein] + H+ + NADPH <=> (R)-3-Hydroxyoctanoyl-[acyl-carrier protein] + NADP+  (cytosol)
   Genes: Yersinia_enterocolitica_FORC_002__.RAST.CDS.853 or Yersinia_enterocolitica_FORC_002__.RAST.CDS.2628

83. 3-hydroxyacyl-[acyl-carrier-protein] dehydratase (n-C8:0), EC 4.2.1.59
   (R)-3-Hydroxyoctanoyl-[acyl-carrier protein] => H2O + trans-Oct-2-enoyl-[acyl-carrier protein]  (cytosol)

84. enoyl-[acyl-carrier-protein] reductase (NADPH) (n-C8:0), EC 1.3.1.10
   H+ + NADPH + trans-Oct-2-enoyl-[acyl-carrier protein] => NADP+ + Octanoyl-ACP (n-C8:0ACP)  (cytosol)
   Genes: Yersinia_enterocolitica_FORC_002__.RAST.CDS.2153

85. 6-methyl-heptanoyl-ACPmalonyl-[acyl-carrier-protein] C-acyltransferase (decarboxylating), EC 2.3.1.41
   6-methyl-heptanoyl-ACP + H+ + Malonyl-[acyl-carrier protein] => 8-methyl-3-oxo-nonanoyl-ACP + acyl carrier protein + CO2  (cytosol)
   Genes: Yersinia_enterocolitica_FORC_002__.RAST.CDS.2630 and (Yersinia_enterocolitica_FORC_002__.RAST.CDS.2626 or Yersinia_enterocolitica_FORC_002__.RAST.CDS.850 or Yersinia_enterocolitica_FORC_002__.RAST.CDS.2694)

86. 8-methyl-3-oxo-nonanoyl-ACPNADP+ oxidoreductase, EC 1.1.1.100
   8-methyl-3-oxo-nonanoyl-ACP + H+ + NADPH <=> 8-methyl-3-hydroxy-nonanoyl-ACP + NADP+  (cytosol)
   Genes: Yersinia_enterocolitica_FORC_002__.RAST.CDS.853 or Yersinia_enterocolitica_FORC_002__.RAST.CDS.2628

87. 8-methyl-nonanoyl-ACPmalonyl-[acyl-carrier-protein] C-acyltransferase (decarboxylating), EC 2.3.1.41
   8-methyl-nonanoyl-ACP + H+ + Malonyl-[acyl-carrier protein] => 10-methyl-3-oxo-undecanoyl-ACP + acyl carrier protein + CO2  (cytosol)
   Genes: (Yersinia_enterocolitica_FORC_002__.RAST.CDS.2626 or Yersinia_enterocolitica_FORC_002__.RAST.CDS.2694 or Yersinia_enterocolitica_FORC_002__.RAST.CDS.850) and Yersinia_enterocolitica_FORC_002__.RAST.CDS.2630

88. 10-methyl-3-oxo-undecanoyl-ACPNADP+ oxidoreductase, EC 1.1.1.100
   10-methyl-3-oxo-undecanoyl-ACP + H+ + NADPH <=> 10-methyl-3-hydroxy-undecanoyl-ACP + NADP+  (cytosol)
   Genes: Yersinia_enterocolitica_FORC_002__.RAST.CDS.853 or Yersinia_enterocolitica_FORC_002__.RAST.CDS.2628

89. beta-ketoacyl-ACP synthase, EC 2.3.1.41
   Acetyl-ACP + H+ + Malonyl-[acyl-carrier protein] => acyl carrier protein + Acetoacetyl-ACP + CO2  (cytosol)
   Genes: (Yersinia_enterocolitica_FORC_002__.RAST.CDS.2630 and (Yersinia_enterocolitica_FORC_002__.RAST.CDS.850 or Yersinia_enterocolitica_FORC_002__.RAST.CDS.2694 or Yersinia_enterocolitica_FORC_002__.RAST.CDS.2626)) or Yersinia_enterocolitica_FORC_002__.RAST.CDS.2984

90. 3-oxoacyl-[acyl-carrier-protein] reductase (n-C4:0), EC 1.1.1.100
   Acetoacetyl-ACP + H+ + NADPH <=> (3R)-3-Hydroxyacyl-[acyl-carrier protein] + NADP+  (cytosol)
   Genes: Yersinia_enterocolitica_FORC_002__.RAST.CDS.853 or Yersinia_enterocolitica_FORC_002__.RAST.CDS.2628

91. 3-hydroxyacyl-[acyl-carrier-protein] dehydratase (n-C4:0), EC 4.2.1.59
   (3R)-3-Hydroxyacyl-[acyl-carrier protein] => But-2-enoyl-[acyl-carrier protein] + H2O  (cytosol)

92. enoyl-[acyl-carrier-protein] reductase (NADPH) (n-C4:0), EC 1.3.1.10
   But-2-enoyl-[acyl-carrier protein] + H+ + NADPH => Butyryl-ACP (n-C4:0ACP) + NADP+  (cytosol)
   Genes: Yersinia_enterocolitica_FORC_002__.RAST.CDS.2153

93. 12mttritec2eACP[c][e]:nad[c]P+ oxidoreductase (A-specific), EC 1.3.1.10
   12-methyl-trans-tridec-2-enoyl-ACP + H+ + NADPH => 12-methyl-tridecanoyl-ACP + NADP+  (cytosol)
   Genes: Yersinia_enterocolitica_FORC_002__.RAST.CDS.2153

94. 14mtpentdec2eACP[c][e]:nad[c]P+ oxidoreductase (A-specific), EC 1.3.1.10
   14-methyl-trans-pentadec-2-enoyl-ACP + H+ + NADPH => 14-methyl-pentadecanoyl-ACP + NADP+  (cytosol)
   Genes: Yersinia_enterocolitica_FORC_002__.RAST.CDS.2153

95. enoyl-[acyl-carrier-protein] reductase (NADPH) (n-C16:0), EC 1.3.1.10
   H+ + NADPH + trans-Hexadec-2-enoyl-[acyl-carrier protein] => NADP+ + Palmitoyl-ACP (n-C16:0ACP)  (cytosol)
   Genes: Yersinia_enterocolitica_FORC_002__.RAST.CDS.2153

96. 4mtpent2eACP[c][e]:nad[c]P+ oxidoreductase (A-specific), EC 1.3.1.10
   4-methyl-trans-pent-2-enoyl-ACP + H+ + NADPH => 4-methyl-pentanoyl-ACP + NADP+  (cytosol)
   Genes: Yersinia_enterocolitica_FORC_002__.RAST.CDS.2153

97. 6mthept2eACP[c][e]:nad[c]P+ oxidoreductase (A-specific), EC 1.3.1.10
   6-methyl-trans-hept-2-enoyl-ACP + H+ + NADPH => 6-methyl-heptanoyl-ACP + NADP+  (cytosol)
   Genes: Yersinia_enterocolitica_FORC_002__.RAST.CDS.2153

98. 8mtnon2eACP[c][e]:nad[c]P+ oxidoreductase (A-specific), EC 1.3.1.10
   8-methyl-trans-non-2-enoyl-ACP + H+ + NADPH => 8-methyl-nonanoyl-ACP + NADP+  (cytosol)
   Genes: Yersinia_enterocolitica_FORC_002__.RAST.CDS.2153

99. 3-hydroxyacyl-CoA dehydratase (3-hydroxyisobutyryl-CoA), EC 4.2.1.17
   2-Methylprop-2-enoyl-CoA + H2O => (S)-3-Hydroxyisobutyryl-CoA  (cytosol)
   Genes: Yersinia_enterocolitica_FORC_002__.RAST.CDS.2994 or Yersinia_enterocolitica_FORC_002__.RAST.CDS.285

100. 2-Methylprop-2-enoyl-CoA (2-Methylbut-2-enoyl-CoA), EC 4.2.1.17
   2-methylcrotonoyl-CoA(4-) + H2O <=> (2S,3S)-3-hydroxy-2-methylbutanoyl-CoA(4-)  (cytosol)
   Genes: Yersinia_enterocolitica_FORC_002__.RAST.CDS.2994 or Yersinia_enterocolitica_FORC_002__.RAST.CDS.285

101. 3-hydroxyacyl-CoA dehydrogenase (2-Methylacetoacetyl-CoA), EC 1.1.1.35
   (2S,3S)-3-hydroxy-2-methylbutanoyl-CoA(4-) + NAD+ <=> 2-methylacetoacetyl-CoA(4-) + H+ + NADH  (cytosol)
   Genes: (Yersinia_enterocolitica_FORC_002__.RAST.CDS.2994 or Yersinia_enterocolitica_FORC_002__.RAST.CDS.285) and unknown gene

102. Fatty-Acid- Coenzyme A Ligase (Tetradecanoate), EC 6.2.1.3
   ATP + CoA + tetradecanoate (n-C14:0) => AMP + Diphosphate + Tetradecanoyl-CoA (n-C14:0CoA)  (cytosol)
   Genes: Yersinia_enterocolitica_FORC_002__.RAST.CDS.2377 or Yersinia_enterocolitica_FORC_002__.RAST.CDS.704

103. C160 Fatty Acid Activation, EC 6.2.1.3
   ATP + CoA + Hexadecanoate (n-C16:0) => AMP + Palmitoyl-CoA (n-C16:0CoA) + Diphosphate  (cytosol)
   Genes: Yersinia_enterocolitica_FORC_002__.RAST.CDS.2377 or Yersinia_enterocolitica_FORC_002__.RAST.CDS.704

104. Fatty-Acid- Coenzyme A Ligase (Hexadecenoate)
   ATP + CoA + Hexadecenoate (n-C16:1) <=> AMP + Hexadecenoyl-CoA (n-C16:1CoA) + Diphosphate  (cytosol)
   Genes: Yersinia_enterocolitica_FORC_002__.RAST.CDS.704 or Yersinia_enterocolitica_FORC_002__.RAST.CDS.2377

105. C180 Fatty Acid Activation, EC 6.2.1.3
   ATP + CoA + octadecanoate (n-C18:0) => AMP + Diphosphate + Stearoyl-CoA (n-C18:0CoA)  (cytosol)
   Genes: Yersinia_enterocolitica_FORC_002__.RAST.CDS.704 or Yersinia_enterocolitica_FORC_002__.RAST.CDS.2377

106. C181 Fatty Acid Activation, EC 6.2.1.3
   ATP + CoA + octadecenoate (n-C18:1) => AMP + Octadecenoyl-CoA (n-C18:1CoA) + Diphosphate  (cytosol)
   Genes: Yersinia_enterocolitica_FORC_002__.RAST.CDS.2377 or Yersinia_enterocolitica_FORC_002__.RAST.CDS.704

107. fatty-acid--CoA ligase (ANTEISO15), EC 6.2.1.3
   ATP + CoA + Fatty acid (Anteiso-C15:0) <=> fa4coa,Anteiso-C15:0 CoA Anteisopentadecanoyl-CoA + AMP + Diphosphate  (cytosol)
   Genes: Yersinia_enterocolitica_FORC_002__.RAST.CDS.704 or Yersinia_enterocolitica_FORC_002__.RAST.CDS.2377

108. fatty-acid--CoA ligase (ANTEISO17), EC 6.2.1.3
   ATP + CoA + Fatty acid (Anteiso-C17:0) <=> fa12coa,Anteiso-C17:0 CoA Anteisoheptadecanoyl-CoA + AMP + Diphosphate  (cytosol)
   Genes: Yersinia_enterocolitica_FORC_002__.RAST.CDS.2377 or Yersinia_enterocolitica_FORC_002__.RAST.CDS.704

109. fatty-acid--CoA ligase (ISO14), EC 6.2.1.3
   ATP + CoA + Fatty acid (Iso-C14:0) <=> AMP + fa1coa,Iso-C14:0 CoA Isotetradecanoyl-CoA + Diphosphate  (cytosol)
   Genes: Yersinia_enterocolitica_FORC_002__.RAST.CDS.704 or Yersinia_enterocolitica_FORC_002__.RAST.CDS.2377

110. fatty-acid--CoA ligase (ISO15), EC 6.2.1.3
   ATP + CoA + Fatty acid (Iso-C15:0) <=> AMP + fa3coa,Iso-C15:0 CoA Isopentadecanoyl-CoA + Diphosphate  (cytosol)
   Genes: Yersinia_enterocolitica_FORC_002__.RAST.CDS.704 or Yersinia_enterocolitica_FORC_002__.RAST.CDS.2377

111. fatty-acid--CoA ligase (ISO16), EC 6.2.1.3
   ATP + CoA + Fatty acid (iso-C16:0) <=> AMP + fa6coa,Iso-C16:0 CoA Isohexadecanoyl-CoA + Diphosphate  (cytosol)
   Genes: Yersinia_enterocolitica_FORC_002__.RAST.CDS.704 or Yersinia_enterocolitica_FORC_002__.RAST.CDS.2377

112. fatty-acid--CoA ligase (ISO17), EC 6.2.1.3
   ATP + CoA + Fatty acid (Iso-C17:0) <=> AMP + fa11coa, Iso-C17:0 CoA Isoheptadecanoyl-CoA + Diphosphate  (cytosol)
   Genes: Yersinia_enterocolitica_FORC_002__.RAST.CDS.2377 or Yersinia_enterocolitica_FORC_002__.RAST.CDS.704

113. 3-hydroxyacyl-CoA dehydrogenase (acetoacetyl-CoA), EC 1.1.1.35
   Acetoacetyl-CoA + H+ + NADH <=> (S)-3-hydroxybutanoyl-CoA(4-) + NAD+  (cytosol)
   Genes: (Yersinia_enterocolitica_FORC_002__.RAST.CDS.2994 or Yersinia_enterocolitica_FORC_002__.RAST.CDS.285) and unknown gene

114. 3-hydroxyacyl-CoA dehydratase (3-hydroxybutanoyl-CoA), EC 4.2.1.17
   (S)-3-hydroxybutanoyl-CoA(4-) <=> crotonoyl-CoA(4-) + H2O  (cytosol)
   Genes: Yersinia_enterocolitica_FORC_002__.RAST.CDS.2994 or Yersinia_enterocolitica_FORC_002__.RAST.CDS.285

115. 3-hydroxyacyl-CoA dehydrogenase (3-oxohexanoyl-CoA), EC 1.1.1.35
   3-Oxohexanoyl-CoA + H+ + NADH <=> (S)-3-Hydroxyhexanoyl-CoA + NAD+  (cytosol)
   Genes: (Yersinia_enterocolitica_FORC_002__.RAST.CDS.285 or Yersinia_enterocolitica_FORC_002__.RAST.CDS.2994) and unknown gene

116. 3-hydroxyacyl-CoA dehydrogenase (3-oxooctanoyl-CoA), EC 1.1.1.35
   3-Oxooctanoyl-CoA + H+ + NADH <=> (S)-3-Hydroxyoctanoyl-CoA + NAD+  (cytosol)
   Genes: (Yersinia_enterocolitica_FORC_002__.RAST.CDS.285 or Yersinia_enterocolitica_FORC_002__.RAST.CDS.2994) and unknown gene

117. 3-hydroxyacyl-CoA dehydratase (3-hydroxyoctanoyl-CoA), EC 4.2.1.17
   (S)-3-Hydroxyoctanoyl-CoA <=> H2O + trans-Oct-2-enoyl-CoA  (cytosol)
   Genes: Yersinia_enterocolitica_FORC_002__.RAST.CDS.285 or Yersinia_enterocolitica_FORC_002__.RAST.CDS.2994

118. acyl-CoA dehydrogenase (octanoyl-CoA), reversed, EC 1.3.8.7, 1.3.8.8
   H+ + NADH + trans-Oct-2-enoyl-CoA => NAD+ + Octanoyl-CoA (n-C8:0CoA)  (cytosol)
   Genes: Yersinia_enterocolitica_FORC_002__.RAST.CDS.987

119. 3-hydroxyacyl-CoA dehydrogenase (3-oxodecanoyl-CoA), EC 1.1.1.35
   3-Oxodecanoyl-CoA + H+ + NADH <=> (S)-3-Hydroxydecanoyl-CoA + NAD+  (cytosol)
   Genes: (Yersinia_enterocolitica_FORC_002__.RAST.CDS.285 or Yersinia_enterocolitica_FORC_002__.RAST.CDS.2994) and unknown gene

120. 3-hydroxyacyl-CoA dehydratase (3-hydroxydecanoyl-CoA), EC 4.2.1.17
   (S)-3-Hydroxydecanoyl-CoA <=> trans-Dec-2-enoyl-CoA + H2O  (cytosol)
   Genes: Yersinia_enterocolitica_FORC_002__.RAST.CDS.285 or Yersinia_enterocolitica_FORC_002__.RAST.CDS.2994

121. acyl-CoA dehydrogenase (decanoyl-CoA), reversed, EC 1.3.8.7, 1.3.8.8
   trans-Dec-2-enoyl-CoA + H+ + NADH => Decanoyl-CoA (n-C10:0CoA) + NAD+  (cytosol)
   Genes: Yersinia_enterocolitica_FORC_002__.RAST.CDS.987

122. 3-hydroxyacyl-CoA dehydrogenase (3-oxododecanoyl-CoA), EC 1.1.1.35
   3-Oxododecanoyl-CoA + H+ + NADH <=> (S)-3-Hydroxydodecanoyl-CoA + NAD+  (cytosol)
   Genes: unknown gene and (Yersinia_enterocolitica_FORC_002__.RAST.CDS.285 or Yersinia_enterocolitica_FORC_002__.RAST.CDS.2994)

123. 3-hydroxyacyl-CoA dehydratase (3-hydroxydodecanoyl-CoA), EC 4.2.1.17
   (S)-3-Hydroxydodecanoyl-CoA <=> trans-Dodec-2-enoyl-CoA + H2O  (cytosol)
   Genes: Yersinia_enterocolitica_FORC_002__.RAST.CDS.2994 or Yersinia_enterocolitica_FORC_002__.RAST.CDS.285

124. acyl-CoA dehydrogenase (dodecanoyl-CoA), reversed, EC 1.3.8.7, 1.3.8.8
   trans-Dodec-2-enoyl-CoA + H+ + NADH => Dodecanoyl-CoA (n-C12:0CoA) + NAD+  (cytosol)
   Genes: Yersinia_enterocolitica_FORC_002__.RAST.CDS.987

125. 3-hydroxyacyl-CoA dehydrogenase (3-oxotetradecanoyl-CoA), EC 1.1.1.35
   3-Oxotetradecanoyl-CoA + H+ + NADH <=> (S)-3-Hydroxytetradecanoyl-CoA + NAD+  (cytosol)
   Genes: (Yersinia_enterocolitica_FORC_002__.RAST.CDS.285 or Yersinia_enterocolitica_FORC_002__.RAST.CDS.2994) and unknown gene

126. 3-hydroxyacyl-CoA dehydratase (3-hydroxytetradecanoyl-CoA), EC 4.2.1.17
   (S)-3-Hydroxytetradecanoyl-CoA <=> H2O + trans-Tetradec-2-enoyl-CoA  (cytosol)
   Genes: Yersinia_enterocolitica_FORC_002__.RAST.CDS.2994 or Yersinia_enterocolitica_FORC_002__.RAST.CDS.285

127. acyl-CoA dehydrogenase (tetradecanoyl-CoA), reversed, EC 1.3.8.7, 1.3.8.8
   H+ + NADH + trans-Tetradec-2-enoyl-CoA => NAD+ + Tetradecanoyl-CoA (n-C14:0CoA)  (cytosol)
   Genes: Yersinia_enterocolitica_FORC_002__.RAST.CDS.987

128. 3-hydroxyacyl-CoA dehydrogenase (3-oxohexadecanoyl-CoA), EC 1.1.1.35
   3-oxopalmitoyl-CoA(4-) + H+ + NADH <=> (S)-3-Hydroxyhexadecanoyl-CoA + NAD+  (cytosol)
   Genes: unknown gene and (Yersinia_enterocolitica_FORC_002__.RAST.CDS.2994 or Yersinia_enterocolitica_FORC_002__.RAST.CDS.285)

129. 3-hydroxyacyl-CoA dehydratase (3-hydroxyhexadecanoyl-CoA), EC 4.2.1.17
   (S)-3-Hydroxyhexadecanoyl-CoA <=> H2O + trans-Hexadec-2-enoyl-CoA  (cytosol)
   Genes: Yersinia_enterocolitica_FORC_002__.RAST.CDS.285 or Yersinia_enterocolitica_FORC_002__.RAST.CDS.2994

130. acyl-CoA dehydrogenase (hexadecanoyl-CoA), irreversible, EC 1.3.8.7, 1.3.8.8
   H+ + trans-Hexadec-2-enoyl-CoA + NADH => NAD+ + Palmitoyl-CoA (n-C16:0CoA)  (cytosol)
   Genes: Yersinia_enterocolitica_FORC_002__.RAST.CDS.987

131. 3-hydroxyadipyl-CoA dehydrogenase (NADH), EC 1.1.1.35
   (3S)-3-Hydroxyadipyl-CoA + NAD+ => H+ + NADH + 3-Oxoadipyl-CoA  (cytosol)
   Genes: unknown gene and (Yersinia_enterocolitica_FORC_002__.RAST.CDS.285 or Yersinia_enterocolitica_FORC_002__.RAST.CDS.2994)

Genes: Yersinia_enterocolitica_FORC_002__.RAST.CDS.2628, Yersinia_enterocolitica_FORC_002__.RAST.CDS.853, Yersinia_enterocolitica_FORC_002__.RAST.CDS.2630, Yersinia_enterocolitica_FORC_002__.RAST.CDS.2694, Yersinia_enterocolitica_FORC_002__.RAST.CDS.850, Yersinia_enterocolitica_FORC_002__.RAST.CDS.2626, Yersinia_enterocolitica_FORC_002__.RAST.CDS.2984, Yersinia_enterocolitica_FORC_002__.RAST.CDS.987, Yersinia_enterocolitica_FORC_002__.RAST.CDS.2153, Yersinia_enterocolitica_FORC_002__.RAST.CDS.2994, Yersinia_enterocolitica_FORC_002__.RAST.CDS.285, Yersinia_enterocolitica_FORC_002__.RAST.CDS.2377, Yersinia_enterocolitica_FORC_002__.RAST.CDS.704

Subsystem: Fatty acid synthesis